One subsystem of Listeria_monocytogenes_4b_F2365 (opencobra/cobratoolbox), a genome-scale metabolic model of Listeria monocytogenes ATCC 19115: 12 reactions and 12 genes.

- ATP + 5-Phospho-alpha-D-ribose 1-diphosphate -> Diphosphate + 1-(5-Phosphoribosyl)-ATP in the cytosol. ATP phosphoribosyltransferase (EC 2.4.2.17), encoded by 265669.14.peg.592 and 265669.14.peg.593.
- H2O + 1-(5-Phosphoribosyl)-ATP -> H+ + Diphosphate + 1-(5-Phosphoribosyl)-AMP in the cytosol. phosphoribosyl-ATP pyrophosphatase (EC 3.6.1.31), encoded by 265669.14.peg.585 and 265669.14.peg.586.
- H2O + 1-(5-Phosphoribosyl)-AMP -> 1-(5-Phosphoribosyl)-5-[(5-phosphoribosylamino)methylideneamino]imidazole-4-carboxamide in the cytosol. phosphoribosyl-AMP cyclohydrolase (EC 3.5.4.19), encoded by 265669.14.peg.585 and 265669.14.peg.586.
- 1-(5-Phosphoribosyl)-5-[(5-phosphoribosylamino)methylideneamino]imidazole-4-carboxamide <-> 5-[(5-phospho-1-deoxyribulos-1-ylamino)methylideneamino]-1-(5-phosphoribosyl)imidazole-4-carboxamide in the cytosol. 1-(5-phosphoribosyl)-5-[(5-phosphoribosylamino)methylideneamino)imidazole-4-carboxamide isomerase (EC 5.3.1.16), encoded by 265669.14.peg.588.
- L-glutamine + 5-[(5-phospho-1-deoxyribulos-1-ylamino)methylideneamino]-1-(5-phosphoribosyl)imidazole-4-carboxamide -> 5-Amino-1-(5-Phospho-D-ribosyl)imidazole-4-carboxamide + D-erythro-1-(Imidazol-4-yl)glycerol 3-phosphate + L-glutamate(1-) + H+ in the cytosol. Imidazole-glycerol-3-phosphate synthase (EC 2.4.2.-, 4.1.3.-, 4.3.2.), encoded by 265669.14.peg.1108 or 265669.14.peg.589.
- D-erythro-1-(Imidazol-4-yl)glycerol 3-phosphate -> H2O + 3-(Imidazol-4-yl)-2-oxopropyl phosphate in the cytosol. imidazoleglycerol-phosphate dehydratase (EC 4.2.1.19), encoded by 265669.14.peg.590.
- 2-Oxoglutarate + L-Histidinol phosphate <-> L-glutamate(1-) + 3-(Imidazol-4-yl)-2-oxopropyl phosphate in the cytosol. Histidinol-phosphate aminotransferase (EC 2.6.1.9), encoded by 265669.14.peg.1939.
- H2O + L-Histidinol phosphate -> L-Histidinol + phosphate in the cytosol. histidinol-phosphatase (EC 3.1.3.15), encoded by 265669.14.peg.594.
- H2O + L-Histidinol + 2 NAD+ -> 3 H+ + L-histidine + 2 NADH in the cytosol. histidinol dehydrogenase (EC 1.1.1.23), encoded by 265669.14.peg.591.
- L-Histidinol + NAD+ <-> H+ + L-Histidinal + NADH in the cytosol. L-histidinol:NAD+ oxidoreductase, encoded by 265669.14.peg.591.
- H2O + L-Histidinal + NAD+ -> 2 H+ + L-histidine + NADH in the cytosol. L-histidinal:NAD+ oxidoreductase, encoded by 265669.14.peg.591.
- H2O + Indole-3-acetamide -> indole-3-acetate + Ammonium in the cytosol. iad[c] amidohydrolase, encoded by 265669.14.peg.303.

Subsystem: Histidine metabolism